One subsystem of The Consensus Genome-Scale Metabolic Model of Yeast (hongzhonglu/digital_cell_course), a genome-scale metabolic model of Saccharomyces cerevisiae S288C: 53 reactions and 2 genes.

1. 1-phosphatidyl-1D-myo-inositol (1-16:0, 2-16:1) transport, ER membrane-cell envelope
   1-phosphatidyl-1D-myo-inositol (1-16:0, 2-16:1) [endoplasmic reticulum membrane] <=> 1-phosphatidyl-1D-myo-inositol (1-16:0, 2-16:1) [cell envelope]

2. 1-phosphatidyl-1D-myo-inositol (1-16:1, 2-16:1) transport, ER membrane-cell envelope
   1-phosphatidyl-1D-myo-inositol (1-16:1, 2-16:1) [endoplasmic reticulum membrane] <=> 1-phosphatidyl-1D-myo-inositol (1-16:1, 2-16:1) [cell envelope]

3. 1-phosphatidyl-1D-myo-inositol (1-18:0, 2-16:1) transport, ER membrane-cell envelope
   1-phosphatidyl-1D-myo-inositol (1-18:0, 2-16:1) [endoplasmic reticulum membrane] <=> 1-phosphatidyl-1D-myo-inositol (1-18:0, 2-16:1) [cell envelope]

4. 1-phosphatidyl-1D-myo-inositol (1-18:1, 2-16:1) transport, ER membrane-cell envelope
   1-phosphatidyl-1D-myo-inositol (1-18:1, 2-16:1) [endoplasmic reticulum membrane] <=> 1-phosphatidyl-1D-myo-inositol (1-18:1, 2-16:1) [cell envelope]

5. 1-phosphatidyl-1D-myo-inositol (1-16:0, 2-18:1) transport, ER membrane-cell envelope
   1-phosphatidyl-1D-myo-inositol (1-16:0, 2-18:1) [endoplasmic reticulum membrane] <=> 1-phosphatidyl-1D-myo-inositol (1-16:0, 2-18:1) [cell envelope]

6. 1-phosphatidyl-1D-myo-inositol (1-16:1, 2-18:1) transport, ER membrane-cell envelope
   1-phosphatidyl-1D-myo-inositol (1-16:1, 2-18:1) [endoplasmic reticulum membrane] <=> 1-phosphatidyl-1D-myo-inositol (1-16:1, 2-18:1) [cell envelope]

7. 1-phosphatidyl-1D-myo-inositol (1-18:0, 2-18:1) transport, ER membrane-cell envelope
   1-phosphatidyl-1D-myo-inositol (1-18:0, 2-18:1) [endoplasmic reticulum membrane] <=> 1-phosphatidyl-1D-myo-inositol (1-18:0, 2-18:1) [cell envelope]

8. 1-phosphatidyl-1D-myo-inositol (1-18:1, 2-18:1) transport, ER membrane-cell envelope
   1-phosphatidyl-1D-myo-inositol (1-18:1, 2-18:1) [endoplasmic reticulum membrane] <=> 1-phosphatidyl-1D-myo-inositol (1-18:1, 2-18:1) [cell envelope]

9. phosphatidylcholine (1-16:0, 2-16:1) transport, ER membrane-cell envelope
   phosphatidylcholine (1-16:0, 2-16:1) [endoplasmic reticulum membrane] <=> phosphatidylcholine (1-16:0, 2-16:1) [cell envelope]

10. phosphatidylcholine (1-16:1, 2-16:1) transport, ER membrane-cell envelope
   phosphatidylcholine (1-16:1, 2-16:1) [endoplasmic reticulum membrane] <=> phosphatidylcholine (1-16:1, 2-16:1) [cell envelope]

11. phosphatidylcholine (1-18:0, 2-16:1) transport, ER membrane-cell envelope
   phosphatidylcholine (1-18:0, 2-16:1) [endoplasmic reticulum membrane] <=> phosphatidylcholine (1-18:0, 2-16:1) [cell envelope]

12. phosphatidylcholine (1-18:1, 2-16:1) transport, ER membrane-cell envelope
   phosphatidylcholine (1-18:1, 2-16:1) [endoplasmic reticulum membrane] <=> phosphatidylcholine (1-18:1, 2-16:1) [cell envelope]

13. phosphatidylcholine (1-16:0, 2-18:1) transport, ER membrane-cell envelope
   phosphatidylcholine (1-16:0, 2-18:1) [endoplasmic reticulum membrane] <=> phosphatidylcholine (1-16:0, 2-18:1) [cell envelope]

14. phosphatidylcholine (1-16:1, 2-18:1) transport, ER membrane-cell envelope
   phosphatidylcholine (1-16:1, 2-18:1) [endoplasmic reticulum membrane] <=> phosphatidylcholine (1-16:1, 2-18:1) [cell envelope]

15. phosphatidylcholine (1-18:0, 2-18:1) transport, ER membrane-cell envelope
   phosphatidylcholine (1-18:0, 2-18:1) [endoplasmic reticulum membrane] <=> phosphatidylcholine (1-18:0, 2-18:1) [cell envelope]

16. phosphatidylcholine (1-18:1, 2-18:1) transport, ER membrane-cell envelope
   phosphatidylcholine (1-18:1, 2-18:1) [endoplasmic reticulum membrane] <=> phosphatidylcholine (1-18:1, 2-18:1) [cell envelope]

17. phosphatidylethanolamine (1-16:0, 2-16:1) transport, ER membrane-cell envelope
   phosphatidylethanolamine (1-16:0, 2-16:1) [endoplasmic reticulum membrane] <=> phosphatidylethanolamine (1-16:0, 2-16:1) [cell envelope]
   Genes: DRS2

18. phosphatidylethanolamine (1-16:1, 2-16:1) transport, ER membrane-cell envelope
   phosphatidylethanolamine (1-16:1, 2-16:1) [endoplasmic reticulum membrane] <=> phosphatidylethanolamine (1-16:1, 2-16:1) [cell envelope]
   Genes: DRS2

19. phosphatidylethanolamine (1-18:0, 2-16:1) transport, ER membrane-cell envelope
   phosphatidylethanolamine (1-18:0, 2-16:1) [endoplasmic reticulum membrane] <=> phosphatidylethanolamine (1-18:0, 2-16:1) [cell envelope]
   Genes: DRS2

20. phosphatidylethanolamine (1-18:1, 2-16:1) transport, ER membrane-cell envelope
   phosphatidylethanolamine (1-18:1, 2-16:1) [endoplasmic reticulum membrane] <=> phosphatidylethanolamine (1-18:1, 2-16:1) [cell envelope]
   Genes: DRS2

21. phosphatidylethanolamine (1-16:0, 2-18:1) transport, ER membrane-cell envelope
   phosphatidylethanolamine (1-16:0, 2-18:1) [endoplasmic reticulum membrane] <=> phosphatidylethanolamine (1-16:0, 2-18:1) [cell envelope]
   Genes: DRS2

22. phosphatidylethanolamine (1-16:1, 2-18:1) transport, ER membrane-cell envelope
   phosphatidylethanolamine (1-16:1, 2-18:1) [endoplasmic reticulum membrane] <=> phosphatidylethanolamine (1-16:1, 2-18:1) [cell envelope]
   Genes: DRS2

23. phosphatidylethanolamine (1-18:0, 2-18:1) transport, ER membrane-cell envelope
   phosphatidylethanolamine (1-18:0, 2-18:1) [endoplasmic reticulum membrane] <=> phosphatidylethanolamine (1-18:0, 2-18:1) [cell envelope]
   Genes: DRS2

24. phosphatidylethanolamine (1-18:1, 2-18:1) transport, ER membrane-cell envelope
   phosphatidylethanolamine (1-18:1, 2-18:1) [endoplasmic reticulum membrane] <=> phosphatidylethanolamine (1-18:1, 2-18:1) [cell envelope]
   Genes: DRS2

25. phosphatidyl-L-serine (1-18:0, 2-18:1) transport, ER membrane-cell envelope
   phosphatidyl-L-serine (1-18:0, 2-18:1) [endoplasmic reticulum membrane] <=> phosphatidyl-L-serine (1-18:0, 2-18:1) [cell envelope]
   Genes: NEO1

26. lignoceric acid transport, cell envelope-ER membrane
   lignoceric acid [cell envelope] <=> lignoceric acid [endoplasmic reticulum membrane]

27. cerotic acid transport, cell envelope-ER membrane
   cerotic acid [cell envelope] <=> cerotic acid [endoplasmic reticulum membrane]

28. phosphatidate (1-16:0, 2-16:1) transport, cell envelope-ER membrane
   phosphatidate (1-16:0, 2-16:1) [cell envelope] <=> phosphatidate (1-16:0, 2-16:1) [endoplasmic reticulum membrane]

29. phosphatidate (1-16:1, 2-16:1) transport, cell envelope-ER membrane
   phosphatidate (1-16:1, 2-16:1) [cell envelope] <=> phosphatidate (1-16:1, 2-16:1) [endoplasmic reticulum membrane]

30. phosphatidate (1-18:0, 2-16:1) transport, cell envelope-ER membrane
   phosphatidate (1-18:0, 2-16:1) [cell envelope] <=> phosphatidate (1-18:0, 2-16:1) [endoplasmic reticulum membrane]

31. phosphatidate (1-18:1, 2-16:1) transport, cell envelope-ER membrane
   phosphatidate (1-18:1, 2-16:1) [cell envelope] <=> phosphatidate (1-18:1, 2-16:1) [endoplasmic reticulum membrane]

32. phosphatidate (1-16:0, 2-18:1) transport, cell envelope-ER membrane
   phosphatidate (1-16:0, 2-18:1) [cell envelope] <=> phosphatidate (1-16:0, 2-18:1) [endoplasmic reticulum membrane]

33. phosphatidate (1-16:1, 2-18:1) transport, cell envelope-ER membrane
   phosphatidate (1-16:1, 2-18:1) [cell envelope] <=> phosphatidate (1-16:1, 2-18:1) [endoplasmic reticulum membrane]

34. phosphatidate (1-18:0, 2-18:1) transport, cell envelope-ER membrane
   phosphatidate (1-18:0, 2-18:1) [cell envelope] <=> phosphatidate (1-18:0, 2-18:1) [endoplasmic reticulum membrane]

35. phosphatidate (1-18:1, 2-18:1) transport, cell envelope-ER membrane
   phosphatidate (1-18:1, 2-18:1) [cell envelope] <=> phosphatidate (1-18:1, 2-18:1) [endoplasmic reticulum membrane]

36. 1-phosphatidyl-1D-myo-inositol 4-phosphate (1-16:0, 2-16:1) transport, cell envelope-ER membrane
   1-phosphatidyl-1D-myo-inositol 4-phosphate (1-16:0, 2-16:1) [cell envelope] <=> 1-phosphatidyl-1D-myo-inositol 4-phosphate (1-16:0, 2-16:1) [endoplasmic reticulum membrane]

37. 1-phosphatidyl-1D-myo-inositol 4-phosphate (1-16:1, 2-16:1) transport, cell envelope-ER membrane
   1-phosphatidyl-1D-myo-inositol 4-phosphate (1-16:1, 2-16:1) [cell envelope] <=> 1-phosphatidyl-1D-myo-inositol 4-phosphate (1-16:1, 2-16:1) [endoplasmic reticulum membrane]

38. 1-phosphatidyl-1D-myo-inositol 4-phosphate (1-18:0, 2-16:1) transport, cell envelope-ER membrane
   1-phosphatidyl-1D-myo-inositol 4-phosphate (1-18:0, 2-16:1) [cell envelope] <=> 1-phosphatidyl-1D-myo-inositol 4-phosphate (1-18:0, 2-16:1) [endoplasmic reticulum membrane]

39. 1-phosphatidyl-1D-myo-inositol 4-phosphate (1-18:1, 2-16:1) transport, cell envelope-ER membrane
   1-phosphatidyl-1D-myo-inositol 4-phosphate (1-18:1, 2-16:1) [cell envelope] <=> 1-phosphatidyl-1D-myo-inositol 4-phosphate (1-18:1, 2-16:1) [endoplasmic reticulum membrane]

40. 1-phosphatidyl-1D-myo-inositol 4-phosphate (1-16:0, 2-18:1) transport, cell envelope-ER membrane
   1-phosphatidyl-1D-myo-inositol 4-phosphate (1-16:0, 2-18:1) [cell envelope] <=> 1-phosphatidyl-1D-myo-inositol 4-phosphate (1-16:0, 2-18:1) [endoplasmic reticulum membrane]

41. 1-phosphatidyl-1D-myo-inositol 4-phosphate (1-16:1, 2-18:1) transport, cell envelope-ER membrane
   1-phosphatidyl-1D-myo-inositol 4-phosphate (1-16:1, 2-18:1) [cell envelope] <=> 1-phosphatidyl-1D-myo-inositol 4-phosphate (1-16:1, 2-18:1) [endoplasmic reticulum membrane]

42. 1-phosphatidyl-1D-myo-inositol 4-phosphate (1-18:0, 2-18:1) transport, cell envelope-ER membrane
   1-phosphatidyl-1D-myo-inositol 4-phosphate (1-18:0, 2-18:1) [cell envelope] <=> 1-phosphatidyl-1D-myo-inositol 4-phosphate (1-18:0, 2-18:1) [endoplasmic reticulum membrane]

43. 1-phosphatidyl-1D-myo-inositol 4-phosphate (1-18:1, 2-18:1) transport, cell envelope-ER membrane
   1-phosphatidyl-1D-myo-inositol 4-phosphate (1-18:1, 2-18:1) [cell envelope] <=> 1-phosphatidyl-1D-myo-inositol 4-phosphate (1-18:1, 2-18:1) [endoplasmic reticulum membrane]

44. 1-phosphatidyl-1D-myo-inositol 4,5-bisphosphate (1-16:0, 2-16:1) transport, cell envelope-ER membrane
   1-phosphatidyl-1D-myo-inositol 4,5-bisphosphate (1-16:0, 2-16:1) [cell envelope] <=> 1-phosphatidyl-1D-myo-inositol 4,5-bisphosphate (1-16:0, 2-16:1) [endoplasmic reticulum membrane]

45. 1-phosphatidyl-1D-myo-inositol 4,5-bisphosphate (1-16:1, 2-16:1) transport, cell envelope-ER membrane
   1-phosphatidyl-1D-myo-inositol 4,5-bisphosphate (1-16:1, 2-16:1) [cell envelope] <=> 1-phosphatidyl-1D-myo-inositol 4,5-bisphosphate (1-16:1, 2-16:1) [endoplasmic reticulum membrane]

46. 1-phosphatidyl-1D-myo-inositol 4,5-bisphosphate (1-18:0, 2-16:1) transport, cell envelope-ER membrane
   1-phosphatidyl-1D-myo-inositol 4,5-bisphosphate (1-18:0, 2-16:1) [cell envelope] <=> 1-phosphatidyl-1D-myo-inositol 4,5-bisphosphate (1-18:0, 2-16:1) [endoplasmic reticulum membrane]

47. 1-phosphatidyl-1D-myo-inositol 4,5-bisphosphate (1-18:1, 2-16:1) transport, cell envelope-ER membrane
   1-phosphatidyl-1D-myo-inositol 4,5-bisphosphate (1-18:1, 2-16:1) [cell envelope] <=> 1-phosphatidyl-1D-myo-inositol 4,5-bisphosphate (1-18:1, 2-16:1) [endoplasmic reticulum membrane]

48. 1-phosphatidyl-1D-myo-inositol 4,5-bisphosphate (1-16:0, 2-18:1) transport, cell envelope-ER membrane
   1-phosphatidyl-1D-myo-inositol 4,5-bisphosphate (1-16:0, 2-18:1) [cell envelope] <=> 1-phosphatidyl-1D-myo-inositol 4,5-bisphosphate (1-16:0, 2-18:1) [endoplasmic reticulum membrane]

49. 1-phosphatidyl-1D-myo-inositol 4,5-bisphosphate (1-16:1, 2-18:1) transport, cell envelope-ER membrane
   1-phosphatidyl-1D-myo-inositol 4,5-bisphosphate (1-16:1, 2-18:1) [cell envelope] <=> 1-phosphatidyl-1D-myo-inositol 4,5-bisphosphate (1-16:1, 2-18:1) [endoplasmic reticulum membrane]

50. 1-phosphatidyl-1D-myo-inositol 4,5-bisphosphate (1-18:0, 2-18:1) transport, cell envelope-ER membrane
   1-phosphatidyl-1D-myo-inositol 4,5-bisphosphate (1-18:0, 2-18:1) [cell envelope] <=> 1-phosphatidyl-1D-myo-inositol 4,5-bisphosphate (1-18:0, 2-18:1) [endoplasmic reticulum membrane]

51. 1-phosphatidyl-1D-myo-inositol 4,5-bisphosphate (1-18:1, 2-18:1) transport, cell envelope-ER membrane
   1-phosphatidyl-1D-myo-inositol 4,5-bisphosphate (1-18:1, 2-18:1) [cell envelope] <=> 1-phosphatidyl-1D-myo-inositol 4,5-bisphosphate (1-18:1, 2-18:1) [endoplasmic reticulum membrane]

52. zymosteryl palmitoleate transport, ER membrane-cell envelope
   zymosteryl palmitoleate [endoplasmic reticulum membrane] <=> zymosteryl palmitoleate [cell envelope]

53. zymosteryl oleate transport, ER membrane-cell envelope
   zymosteryl oleate [endoplasmic reticulum membrane] <=> zymosteryl oleate [cell envelope]

Genes: DRS2, NEO1

Subsystem: Transport [ce, erm]